119856.8 (emmamglass/PATHGENN): Fatty Acid Degradation
Organism: Francisella tularensis subsp. tularensis
8 reactions and 6 genes.
The model file names no subsystems; reactions are grouped by the subsystem or pathway that their identifiers have in BiGG, VMH, KEGG or MetaCyc, so a group may be only a fragment of its pathway.
Identifiers like ftd:AS84_291 are KEGG genes, often of other species, which seem to stand in for this genome's matching genes.

1. primary_alcohol:NAD+ oxidoreductase, EC 1.1.1.1, 1.1.1.71
   1-Alcohol + NAD ⇌ RCHO + NADH + H+  (cytosol)
   Genes: ftd:AS84_291 or efa:EF0111

2. Aldehyde:NAD+ oxidoreductase, EC 1.2.1.3, 1.2.1.5
   H2O + NAD + RCHO ⇌ Fatty acid + NADH + 2 H+  (cytosol)
   Genes: ftd:AS84_1566

3. Butanoyl-CoA:oxygen 2-oxidoreductase, EC 1.3.3.6, 1.3.8.1, 1.3.99.-
   FAD + Butyryl-CoA ⇌ Crotonyl-CoA + FADH2  (cytosol)
   Genes: ftd:AS84_1068

4. Probable Enoyl-Coa Hydratase/Isomerase, EC 4.2.1.-, 4.2.1.17, 4.2.1.55
   Crotonyl-CoA + H2O ⇌ (S)-3-Hydroxybutyryl-CoA  (cytosol)
   Genes: dex:HWD60_13890

5. Long-Chain-3-Hydroxyacyl-Coa Dehydrogenase, EC 1.1.1.211, 1.1.1.35
   NAD + (S)-3-Hydroxybutyryl-CoA ⇌ Acetoacetyl-CoA + NADH + H+  (cytosol)
   Genes: ftd:AS84_1067

6. Lauroyl-CoA:(acceptor) 2,3-oxidoreductase, EC 1.3.3.6, 1.3.99.-, 1.3.99.13
   FADH2 + (2E)-Dodecenoyl-CoA → FAD + Lauroyl-CoA  (cytosol)
   Genes: ftd:AS84_1068

7. Octanoyl-CoA:oxygen 2-oxidoreductase, EC 1.3.3.6, 1.3.99.-, 1.3.99.13
   FADH2 + (2E)-Octenoyl-CoA → FAD + Octanoyl-CoA  (cytosol)
   Genes: ftd:AS84_1068

8. Decanoyl-CoA:(acceptor) 2,3-oxidoreductase, EC 1.3.3.6, 1.3.99.-, 1.3.99.13
   FADH2 + (2E)-Decenoyl-CoA → FAD + Decanoyl-CoA  (cytosol)
   Genes: ftd:AS84_1068